Amino acids and related molecules in an organism or community that the file does not name
Subsystem of L_sakei_subsp_sakei (behzadk/ParaGEM), a genome-scale metabolic model of an organism or community that the file does not name. It holds 5 reactions and 2 genes.
The model file names no subsystems; reactions are grouped by the subsystem or pathway that their identifiers have in BiGG, VMH, KEGG or MetaCyc, so a group may be only a fragment of its pathway.

1. 5 deoxyribos 5 ylhomocysteinase, EC 4.4.1.21
   H2O + S-Ribosyl-L-homocysteine -> L-Homocysteine + D-Ribose  (cytosol)

2. L methionine R oxide reductase  trdrd
   Reduced thioredoxin + L methionine R oxide -> H2O + L-Methionine + Oxidized thioredoxin  (cytosol)
   Genes: KRK72202_1

3. L methionine R oxide  H2O2
   Hydrogen peroxide + L-Methionine -> H2O + L methionine R oxide  (cytosol)
   Genes: KRK72202_1

4. L methionine S oxide reductase  H2O2
   Hydrogen peroxide + L-Methionine -> H2O + L Methionine S oxide  (cytosol)
   Genes: KRK72203_1

5. L methionine S oxide reductase  trdrd, EC 1.8.4.13, 1.8.4.14
   Reduced thioredoxin + L Methionine S oxide -> H2O + L-Methionine + Oxidized thioredoxin  (cytosol)
   Genes: KRK72203_1

Genes: KRK72202_1, KRK72203_1